A KEGG organism pathway
Organism: Chlorella variabilis (Eukaryotes > Plants > Green algae > Trebouxiophyceae) (part 2 of 2)
Derived from the reference map by orthology, which does not show that the pathway is active here.

## Reaction sequence 13 (genes listed for only part of it)
3) 5-Aminolevulinate => Porphobilinogen. Reaction R00036 (CHLNCDRAFT_137125), as in step 4 of reaction sequence 1.
4) Porphobilinogen => Hydroxymethylbilane. Reaction R00084 (CHLNCDRAFT_33052), as in step 5 of reaction sequence 1.
5) Hydroxymethylbilane => Uroporphyrinogen III. Reaction R03165 (CHLNCDRAFT_144105, CHLNCDRAFT_34953), as in step 6 of reaction sequence 1.
6) Uroporphyrinogen III => Precorrin 2. 2 S-Adenosyl-L-methionine + Uroporphyrinogen III <=> 2 S-Adenosyl-L-homocysteine + Precorrin 2 (R03194, EC 2.1.1.107). Catalysed by uroporphyrin-III C-methyltransferase: CHLNCDRAFT_141338.
7) Precorrin 2 => Sirohydrochlorin. Reaction R03947. No gene is listed for this step.
8) Sirohydrochlorin => Siroheme. Siroheme + 2 H+ <=> Fe2+ + Sirohydrochlorin (R02864, EC 4.99.1.4). Catalysed by sirohydrochlorin ferrochelatase: CHLNCDRAFT_133580.

## Reaction sequence 14 (genes listed for only part of it)
1) GTP => 2,5-Diamino-6-(5-phospho-D-ribosylamino)pyrimidin-4(3H)-one. Reaction R00425 (CHLNCDRAFT_24136), as in step 1 of reaction sequence 11.
2) 2,5-Diamino-6-(5-phospho-D-ribosylamino)pyrimidin-4(3H)-one => Dihydroneopterin phosphate. Reaction R11072. No gene is listed for this step.
3) Dihydroneopterin phosphate => 7,8-Dihydroneopterin. Reaction R04621. No gene is listed for this step.
4) 7,8-Dihydroneopterin => 6-(Hydroxymethyl)-7,8-dihydropterin. 7,8-Dihydroneopterin <=> Glycolaldehyde + 6-(Hydroxymethyl)-7,8-dihydropterin (R03504, EC 4.1.2.25). Catalysed by 7,8-dihydroneopterin aldolase/epimerase/oxygenase: CHLNCDRAFT_14597.
5) 6-(Hydroxymethyl)-7,8-dihydropterin => 6-Hydroxymethyl-7,8-dihydropterin diphosphate. ATP + 6-(Hydroxymethyl)-7,8-dihydropterin <=> AMP + 6-Hydroxymethyl-7,8-dihydropterin diphosphate (R03503, EC 2.7.6.3). Catalysed by 2-amino-4-hydroxy-6-hydroxymethyldihydropteridine diphosphokinase / dihydropteroate synthase: CHLNCDRAFT_28666.
6) From the product of step 4: 6-(Hydroxymethyl)-7,8-dihydropterin => Dihydropteroate. 6-(Hydroxymethyl)-7,8-dihydropterin + 4-Aminobenzoate <=> Dihydropteroate + H2O (R03066, EC 2.5.1.15). Catalysed by 2-amino-4-hydroxy-6-hydroxymethyldihydropteridine diphosphokinase / dihydropteroate synthase: CHLNCDRAFT_28666.
7) From the product of step 5: 6-Hydroxymethyl-7,8-dihydropterin diphosphate => Dihydropteroate. 6-Hydroxymethyl-7,8-dihydropterin diphosphate + 4-Aminobenzoate <=> Diphosphate + Dihydropteroate (R03067, EC 2.5.1.15). Catalysed by 2-amino-4-hydroxy-6-hydroxymethyldihydropteridine diphosphokinase / dihydropteroate synthase: CHLNCDRAFT_28666.
8) Dihydropteroate => Dihydrofolate. ATP + Dihydropteroate + L-Glutamate <=> ADP + Orthophosphate + Dihydrofolate (R02237, EC 6.3.2.12, 6.3.2.17). Catalysed by folylpolyglutamate synthase: CHLNCDRAFT_7888; dihydrofolate synthase: CHLNCDRAFT_52299.
9) Dihydrofolate <=> Tetrahydrofolate. Tetrahydrofolate + NAD+ <=> Dihydrofolate + NADH + H+ (R00936, EC 1.5.1.3). Catalysed by dihydrofolate reductase / thymidylate synthase: CHLNCDRAFT_30873. Alternatively: Tetrahydrofolate + NADP+ <=> Dihydrofolate + NADPH + H+ (R00939, EC 1.5.1.3). Catalysed by dihydrofolate reductase / thymidylate synthase: CHLNCDRAFT_30873.

## Reaction sequence 15 (genes listed for only part of it)
1) Glycine + NAD+ => ADP-5-ethyl-4-methylthiazole-2-carboxylate. NAD+ + Glycine + [Protein]-L-cysteine <=> ADP-5-ethyl-4-methylthiazole-2-carboxylate + Nicotinamide + [Protein]-dehydroalanine + 3 H2O (R10685, EC 2.4.2.60). Catalysed by cysteine-dependent adenosine diphosphate thiazole synthase: CHLNCDRAFT_22703.
2) ADP-5-ethyl-4-methylthiazole-2-carboxylate => 2-(2-Carboxy-4-methylthiazol-5-yl)ethyl phosphate. Reaction R10711. No gene is listed for this step.
3) New starting compound: Aminoimidazole ribotide => 4-Amino-2-methyl-5-(phosphooxymethyl)pyrimidine. Aminoimidazole ribotide + S-Adenosyl-L-methionine <=> 4-Amino-2-methyl-5-(phosphooxymethyl)pyrimidine + 5'-Deoxyadenosine + L-Methionine + Formate + CO (R03472, EC 4.1.99.17). Catalysed by phosphomethylpyrimidine synthase: CHLNCDRAFT_136333.
4) 4-Amino-2-methyl-5-(phosphooxymethyl)pyrimidine => 4-Amino-5-hydroxymethyl-2-methylpyrimidine diphosphate. ATP + 4-Amino-2-methyl-5-(phosphooxymethyl)pyrimidine <=> ADP + 4-Amino-5-hydroxymethyl-2-methylpyrimidine diphosphate (R04509, EC 2.7.4.7). Catalysed by hydroxymethylpyrimidine kinase / phosphomethylpyrimidine kinase / thiamine-phosphate diphosphorylase: CHLNCDRAFT_58425.
5) 4-Amino-5-hydroxymethyl-2-methylpyrimidine diphosphate + 2-(2-Carboxy-4-methylthiazol-5-yl)ethyl phosphate => Thiamin monophosphate. 4-Amino-5-hydroxymethyl-2-methylpyrimidine diphosphate + 2-(2-Carboxy-4-methylthiazol-5-yl)ethyl phosphate <=> Thiamin monophosphate + Diphosphate + CO2 (R10712, EC 2.5.1.3). Catalysed by hydroxymethylpyrimidine kinase / phosphomethylpyrimidine kinase / thiamine-phosphate diphosphorylase: CHLNCDRAFT_58425.
6) Thiamin monophosphate => Thiamine. Reaction R02135. No gene is listed for this step.
7) Thiamine => Thiamin diphosphate. ATP + Thiamine <=> AMP + Thiamin diphosphate (R00619, EC 2.7.6.2). Catalysed by thiamine pyrophosphokinase: CHLNCDRAFT_11702.

## Reaction sequence 16 (genes listed for only part of it)
1) D-Glucose 1-phosphate => UDP-glucose. UTP + D-Glucose 1-phosphate <=> Diphosphate + UDP-glucose (R00289, EC 2.7.7.9). Catalysed by UTP--glucose-1-phosphate uridylyltransferase: CHLNCDRAFT_57594.
2) UDP-glucose => UDP-glucuronate. UDP-glucose + H2O + 2 NAD+ <=> UDP-glucuronate + 2 NADH + 2 H+ (R00286, EC 1.1.1.22). Catalysed by UDPglucose 6-dehydrogenase: CHLNCDRAFT_59627.
3) UDP-glucuronate => beta-D-Glucuronoside. UDP-glucuronate + ROH <=> UDP + beta-D-Glucuronoside (R01383, EC 2.4.1.17). Catalysed by glucuronosyltransferase: CHLNCDRAFT_57900.
4) beta-D-Glucuronoside => D-Glucuronate. Reaction R01478. No gene is listed for this step.
5) D-Glucuronate => L-Gulonate. L-Gulonate + NADP+ <=> D-Glucuronate + NADPH + H+ (R01481, EC 1.1.1.2). Catalysed by alcohol dehydrogenase (NADP+): CHLNCDRAFT_138560, CHLNCDRAFT_138982, CHLNCDRAFT_142101, CHLNCDRAFT_32425.
6) L-Gulonate => L-Gulono-1,4-lactone. Reaction R02933. No gene is listed for this step.
7) L-Gulono-1,4-lactone => Ascorbate. Reaction R03184 then R00647 or R10053. No gene is listed for this step.

## Reaction sequence 17 (genes listed for only part of it)
1) L-Aspartate => Iminoaspartate. L-Aspartate + Oxygen <=> Iminoaspartate + Hydrogen peroxide (R00481, EC 1.4.3.16). Catalysed by L-aspartate oxidase: CHLNCDRAFT_19536.
2) Iminoaspartate => Quinolinate. Quinolinate + 2 H2O + Orthophosphate <=> Iminoaspartate + Glycerone phosphate (R04292, EC 2.5.1.72). Catalysed by quinolinate synthase: CHLNCDRAFT_19680.
3) Quinolinate => Nicotinate D-ribonucleotide. Nicotinate D-ribonucleotide + Diphosphate + CO2 <=> Quinolinate + 5-Phospho-alpha-D-ribose 1-diphosphate (R03348, EC 2.4.2.19). Catalysed by nicotinate-nucleotide pyrophosphorylase (carboxylating): CHLNCDRAFT_19514.
4) Nicotinate D-ribonucleotide => Deamino-NAD+. ATP + Nicotinate D-ribonucleotide <=> Diphosphate + Deamino-NAD+ (R03005, EC 2.7.7.1, 2.7.7.18). Catalysed by nicotinamide mononucleotide adenylyltransferase: CHLNCDRAFT_26277.
5) Deamino-NAD+ => NAD+. Reaction R00189 or R00257. No gene is listed for this step.

## Reaction sequence 18 (genes listed for only part of it)
1) GTP => (8S)-3',8-Cyclo-7,8-dihydroguanosine 5'-triphosphate. Reaction R09394. No gene is listed for this step.
2) (8S)-3',8-Cyclo-7,8-dihydroguanosine 5'-triphosphate => Precursor Z. (8S)-3',8-Cyclo-7,8-dihydroguanosine 5'-triphosphate + H2O <=> Precursor Z + Diphosphate (R11372, EC 4.6.1.17). Catalysed by cyclic pyranopterin monophosphate synthase: CHLNCDRAFT_138003.
3) Precursor Z => Molybdopterin. Precursor Z + 2 Thiocarboxy-[sulfur-carrier protein] <=> Molybdopterin + 2 Sulfur-carrier protein (R09395, EC 2.8.1.12). Catalysed by molybdopterin synthase catalytic subunit: CHLNCDRAFT_17589.
4) Molybdopterin => Adenylated molybdopterin. ATP + Molybdopterin <=> Diphosphate + Adenylated molybdopterin (R09726, EC 2.7.7.75). Catalysed by gephyrin: CHLNCDRAFT_58800.
5) Adenylated molybdopterin => Molybdoenzyme molybdenum cofactor. Adenylated molybdopterin + Molybdate <=> Molybdoenzyme molybdenum cofactor + AMP + H2O (R09735, EC 2.10.1.1). Catalysed by gephyrin: CHLNCDRAFT_58800.

## Reaction sequence 19 (genes listed for only part of it)
1) IMP => N6-(1,2-Dicarboxyethyl)-AMP. GTP + IMP + L-Aspartate <=> GDP + Orthophosphate + N6-(1,2-Dicarboxyethyl)-AMP (R01135, EC 6.3.4.4). Catalysed by adenylosuccinate synthase: CHLNCDRAFT_35084.
2) N6-(1,2-Dicarboxyethyl)-AMP => AMP. Reaction R01083. No gene is listed for this step.
3) AMP => ADP. ATP + AMP <=> 2 ADP (R00127, EC 2.7.4.3). Catalysed by adenylate kinase: CHLNCDRAFT_21254, CHLNCDRAFT_24794, CHLNCDRAFT_36183, CHLNCDRAFT_59789; adenylate kinase: CHLNCDRAFT_144675.
4) ADP => ATP. ATP + NDP <=> ADP + Nucleoside triphosphate (R00331, EC 2.7.4.6). Catalysed by nucleoside-diphosphate kinase: CHLNCDRAFT_30376, CHLNCDRAFT_48451, CHLNCDRAFT_48510.

## Reaction sequence 20 (genes listed for only part of it)
1) L-Valine <=> 3-Methyl-2-oxobutanoic acid. L-Valine + 2-Oxoglutarate <=> 3-Methyl-2-oxobutanoic acid + L-Glutamate (R01214, EC 2.6.1.42). Catalysed by branched-chain amino acid aminotransferase: CHLNCDRAFT_137805, CHLNCDRAFT_28349, CHLNCDRAFT_57448.
2) 3-Methyl-2-oxobutanoic acid => 2-Dehydropantoate. 5,10-Methylenetetrahydrofolate + 3-Methyl-2-oxobutanoic acid + H2O <=> Tetrahydrofolate + 2-Dehydropantoate (R01226, EC 2.1.2.11). Catalysed by 3-methyl-2-oxobutanoate hydroxymethyltransferase: CHLNCDRAFT_30881.
3) 2-Dehydropantoate => (R)-Pantoate. Reaction R02472. No gene is listed for this step.
4) New starting compound: L-Aspartate => beta-Alanine. Reaction R00489. No gene is listed for this step.
5) (R)-Pantoate + beta-Alanine => Pantothenate. ATP + (R)-Pantoate + beta-Alanine <=> AMP + Diphosphate + Pantothenate (R02473, EC 6.3.2.1). Catalysed by pantoate--beta-alanine ligase: CHLNCDRAFT_28947.

## Further reactions
4-Hydroxybenzoate + all-trans-Polyprenyl diphosphate => 4-Hydroxy-3-polyprenylbenzoate. all-trans-Polyprenyl diphosphate + 4-Hydroxybenzoate <=> 4-Hydroxy-3-polyprenylbenzoate + Diphosphate (R05000, EC 2.5.1.39). Catalysed by 4-hydroxybenzoate polyprenyltransferase: CHLNCDRAFT_9858.
2-Methoxy-6-all-trans-polyprenyl-1,4-benzoquinol => 5-Methoxy-2-methyl-3-(all-trans-polyprenyl)benzene-1,4-diol. S-Adenosyl-L-methionine + 2-Methoxy-6-all-trans-polyprenyl-1,4-benzoquinol <=> S-Adenosyl-L-homocysteine + 5-Methoxy-2-methyl-3-(all-trans-polyprenyl)benzene-1,4-diol (R09737, EC 2.1.1.201). Catalysed by 2-methoxy-6-polyprenyl-1,4-benzoquinol methylase: CHLNCDRAFT_135406.
Cob(II)yrinate a,c diamide => Adenosyl cobyrinate a,c diamide. 2 ATP + 2 Cob(II)yrinate a,c diamide + [Reduced NADPH---hemoprotein reductase] <=> 2 Triphosphate + 2 Adenosyl cobyrinate a,c diamide + [Oxidized NADPH---hemoprotein reductase] (R12184, EC 2.5.1.17). Catalysed by cob(I)alamin adenosyltransferase: CHLNCDRAFT_49309.
L-Tryptophan => L-Formylkynurenine. L-Tryptophan + Oxygen <=> L-Formylkynurenine (R00678, EC 1.13.11.52). Catalysed by indoleamine 2,3-dioxygenase: CHLNCDRAFT_133396.
4-Hydroxy-3-polyprenylbenzoate => 3,4-Dihydroxy-5-polyprenylbenzoate. 4-Hydroxy-3-polyprenylbenzoate + 2 Reduced [2Fe-2S] ferredoxin + Oxygen + 2 H+ <=> 3,4-Dihydroxy-5-polyprenylbenzoate + 2 Oxidized [2Fe-2S] ferredoxin + H2O (R08770, EC 1.14.15.45). Catalysed by 4-hydroxy-3-polyprenylbenzoate 5-hydroxylase / 2-methoxy-6-polyprenylphenol 4-hydroxylase: CHLNCDRAFT_49348.
3-Methoxy-4-hydroxy-5-polyprenylbenzoate => 2-Polyprenyl-6-methoxyphenol. 3-Methoxy-4-hydroxy-5-polyprenylbenzoate <=> 2-Polyprenyl-6-methoxyphenol + CO2 (R08772, EC 4.1.1.130). Catalysed by 4-hydroxy-3-methoxy-5-polyprenylbenzoate decarboxylase: CHLNCDRAFT_141230.
2-Oxo-3-hydroxy-4-phosphobutanoate <=> O-Phospho-4-hydroxy-L-threonine. O-Phospho-4-hydroxy-L-threonine + 2-Oxoglutarate <=> 2-Oxo-3-hydroxy-4-phosphobutanoate + L-Glutamate (R05085, EC 2.6.1.52). Catalysed by phosphoserine aminotransferase: CHLNCDRAFT_142929.
Pyridoxine phosphate => Pyridoxal phosphate. Pyridoxine phosphate + Oxygen <=> Hydrogen peroxide + Pyridoxal phosphate (R00278, EC 1.4.3.5). Catalysed by pyridoxamine 5'-phosphate oxidase: CHLNCDRAFT_36836.
Pantetheine 4'-phosphate => Dephospho-CoA. ATP + Pantetheine 4'-phosphate <=> Diphosphate + Dephospho-CoA (R03035, EC 2.7.7.3). Catalysed by pantetheine-phosphate adenylyltransferase: CHLNCDRAFT_145198.
L-Glutamine => Carbamoyl phosphate. 2 ATP + L-Glutamine + HCO3- + H2O <=> 2 ADP + Orthophosphate + L-Glutamate + Carbamoyl phosphate (R00575, EC 6.3.5.5). Catalysed by carbamoyl-phosphate synthase large subunit: CHLNCDRAFT_49120; carbamoyl-phosphate synthase small subunit: CHLNCDRAFT_18988.
Carbamoyl phosphate => N-Carbamoyl-L-aspartate. Carbamoyl phosphate + L-Aspartate <=> Orthophosphate + N-Carbamoyl-L-aspartate (R01397, EC 2.1.3.2). Catalysed by aspartate carbamoyltransferase catalytic subunit: CHLNCDRAFT_48757.
N-Carbamoyl-L-aspartate => (S)-Dihydroorotate. (S)-Dihydroorotate + H2O <=> N-Carbamoyl-L-aspartate (R01993, EC 3.5.2.3). Catalysed by dihydroorotase: CHLNCDRAFT_137490.
(S)-Dihydroorotate => Orotate. (S)-Dihydroorotate + Quinone <=> Orotate + Hydroquinone (R01868, EC 1.3.5.2). Catalysed by dihydroorotate dehydrogenase: CHLNCDRAFT_22067.
Orotate + 5-Phospho-alpha-D-ribose 1-diphosphate => Orotidine 5'-phosphate. Orotidine 5'-phosphate + Diphosphate <=> Orotate + 5-Phospho-alpha-D-ribose 1-diphosphate (R01870, EC 2.4.2.10). Catalysed by uridine monophosphate synthetase: CHLNCDRAFT_135487.
Orotidine 5'-phosphate => UMP. Orotidine 5'-phosphate <=> UMP + CO2 (R00965, EC 4.1.1.23). Catalysed by uridine monophosphate synthetase: CHLNCDRAFT_135487.
Dephospho-CoA => CoA. ATP + Dephospho-CoA <=> ADP + CoA (R00130, EC 2.7.1.24). Catalysed by dephospho-CoA kinase: CHLNCDRAFT_138020.
3-Aminopropanal => beta-Alanine. 3-Aminopropanal + NAD+ + H2O <=> beta-Alanine + NADH + H+ (R00904, EC 1.2.1.3). Catalysed by aldehyde dehydrogenase (NAD+): CHLNCDRAFT_133364, CHLNCDRAFT_50233.
8-Amino-7-(carboxyamino)nonanoate => Dethiobiotin. 8-Amino-7-(carboxyamino)nonanoate + ATP <=> Dethiobiotin + ADP + Orthophosphate (R12934, EC 6.3.3.3). Catalysed by bifunctional dethiobiotin synthetase / spermidine---8-amino-7-oxononanoate transaminase: CHLNCDRAFT_145418.
Tetrahydrofolate => 5,10-Methylenetetrahydrofolate. 5,10-Methylenetetrahydrofolate + Glycine + H2O <=> Tetrahydrofolate + L-Serine (R00945, EC 2.1.2.1). Catalysed by glycine hydroxymethyltransferase: CHLNCDRAFT_35692, CHLNCDRAFT_37570, CHLNCDRAFT_56614.
D-Ribose 5-phosphate + D-Glyceraldehyde 3-phosphate + L-Glutamine => Pyridoxal phosphate. D-Ribose 5-phosphate + D-Glyceraldehyde 3-phosphate + L-Glutamine <=> Pyridoxal phosphate + L-Glutamate + 3 H2O + Orthophosphate (R10089, EC 4.3.3.6). Catalysed by pyridoxal 5'-phosphate synthase pdxS subunit: CHLNCDRAFT_55943; pyridoxal 5'-phosphate synthase pdxT subunit: CHLNCDRAFT_11969.
Chorismate => 4-Amino-4-deoxychorismate. Chorismate + L-Glutamine <=> 4-Amino-4-deoxychorismate + L-Glutamate (R01716, EC 2.6.1.85). Catalysed by para-aminobenzoate synthetase: CHLNCDRAFT_143187, CHLNCDRAFT_143188.
4-Amino-4-deoxychorismate => 4-Aminobenzoate. 4-Amino-4-deoxychorismate <=> 4-Aminobenzoate + Pyruvate (R05553, EC 4.1.3.38). Catalysed by 4-amino-4-deoxychorismate lyase: CHLNCDRAFT_52990.
Phylloquinone => Phylloquinol. Phylloquinone + NADH + H+ <=> Phylloquinol + NAD+ (R03816, EC 1.6.5.2). Catalysed by NAD(P)H dehydrogenase (quinone): CHLNCDRAFT_144498, CHLNCDRAFT_30702.
Heme => Heme O. Heme + H2O + trans,trans-Farnesyl diphosphate <=> Heme O + Diphosphate (R07411, EC 2.5.1.141). Catalysed by heme o synthase: CHLNCDRAFT_23545.
Heme O => Heme A. Heme O + H2O + 2 Acceptor <=> Heme A + 2 Reduced acceptor (R07412, EC 1.17.99.9). Catalysed by heme a synthase: CHLNCDRAFT_23687.
GTP => 7,8-Dihydroneopterin 3'-triphosphate. GTP + H2O <=> 7,8-Dihydroneopterin 3'-triphosphate + Formate (R00424, EC 3.5.4.16). Catalysed by GTP cyclohydrolase IA: CHLNCDRAFT_11954.
4-Methyl-5-(2-phosphooxyethyl)thiazole + 4-Amino-5-hydroxymethyl-2-methylpyrimidine diphosphate => Thiamin monophosphate. 4-Amino-5-hydroxymethyl-2-methylpyrimidine diphosphate + 4-Methyl-5-(2-phosphooxyethyl)thiazole <=> Diphosphate + Thiamin monophosphate (R03223, EC 2.5.1.3). Catalysed by hydroxymethylpyrimidine kinase / phosphomethylpyrimidine kinase / thiamine-phosphate diphosphorylase: CHLNCDRAFT_58425.
Menaquinone => Menaquinol. Menaquinone + H+ + NADH <=> Menaquinol + NAD+ (R02964, EC 1.6.5.2). Catalysed by NAD(P)H dehydrogenase (quinone): CHLNCDRAFT_144498, CHLNCDRAFT_30702.
NAD+ => NADP+. ATP + NAD+ <=> ADP + NADP+ (R00104, EC 2.7.1.23). Catalysed by NAD+ kinase: CHLNCDRAFT_136701, CHLNCDRAFT_143672.
Dihydrofolate <=> Folate. Dihydrofolate + NAD+ <=> Folate + NADH + H+ (R02235, EC 1.5.1.3). Catalysed by dihydrofolate reductase / thymidylate synthase: CHLNCDRAFT_30873.
Folate => Tetrahydrofolate. Tetrahydrofolate + 2 NAD+ <=> Folate + 2 NADH + 2 H+ (R00937, EC 1.5.1.3). Catalysed by dihydrofolate reductase / thymidylate synthase: CHLNCDRAFT_30873.
Tetrahydrofolate <=> THF-L-glutamate. ATP + Tetrahydrofolate + L-Glutamate <=> ADP + Orthophosphate + THF-L-glutamate (R00942, EC 6.3.2.17). Catalysed by folylpolyglutamate synthase: CHLNCDRAFT_7888.
Folate => Tetrahydrofolate. Tetrahydrofolate + 2 NADP+ <=> Folate + 2 NADPH + 2 H+ (R00940, EC 1.5.1.3). Catalysed by dihydrofolate reductase / thymidylate synthase: CHLNCDRAFT_30873.
Dihydrofolate <=> Folate. Dihydrofolate + NADP+ <=> Folate + NADPH + H+ (R02236, EC 1.5.1.3). Catalysed by dihydrofolate reductase / thymidylate synthase: CHLNCDRAFT_30873.
4-Amino-5-hydroxymethyl-2-methylpyrimidine => 4-Amino-2-methyl-5-(phosphooxymethyl)pyrimidine. ATP + 4-Amino-5-hydroxymethyl-2-methylpyrimidine <=> ADP + 4-Amino-2-methyl-5-(phosphooxymethyl)pyrimidine (R03471, EC 2.7.1.49). Catalysed by hydroxymethylpyrimidine kinase / phosphomethylpyrimidine kinase / thiamine-phosphate diphosphorylase: CHLNCDRAFT_58425.
5-(2-Hydroxyethyl)-4-methylthiazole => 4-Methyl-5-(2-phosphooxyethyl)thiazole. ATP + 5-(2-Hydroxyethyl)-4-methylthiazole <=> ADP + 4-Methyl-5-(2-phosphooxyethyl)thiazole (R04448, EC 2.7.1.50). Catalysed by hydroxyethylthiazole kinase: CHLNCDRAFT_53510.
Enzyme N6-(dihydrolipoyl)lysine <=> Enzyme N6-(lipoyl)lysine. Enzyme N6-(dihydrolipoyl)lysine + NAD+ <=> Enzyme N6-(lipoyl)lysine + NADH + H+ (R07618, EC 1.8.1.4). Catalysed by dihydrolipoyl dehydrogenase: CHLNCDRAFT_48339, CHLNCDRAFT_58327.
Pyridoxal <=> Pyridoxal phosphate. ATP + Pyridoxal <=> ADP + Pyridoxal phosphate (R00174, EC 2.7.1.35). Catalysed by pyridoxine kinase: CHLNCDRAFT_56126.
L-Methionine => S-Adenosyl-L-methionine. Orthophosphate + Diphosphate + S-Adenosyl-L-methionine <=> ATP + L-Methionine + H2O (R00177, EC 2.5.1.6). Catalysed by S-adenosylmethionine synthetase: CHLNCDRAFT_145246.
Cob(I)alamin => Cobamide coenzyme. ATP + Cob(I)alamin <=> Triphosphate + Cobamide coenzyme (R01492, EC 2.5.1.17). Catalysed by cob(I)alamin adenosyltransferase: CHLNCDRAFT_49309.
Pyridoxine <=> Pyridoxine phosphate. ATP + Pyridoxine <=> ADP + Pyridoxine phosphate (R01909, EC 2.7.1.35). Catalysed by pyridoxine kinase: CHLNCDRAFT_56126.
3-(4-Hydroxyphenyl)pyruvate => Homogentisate. 3-(4-Hydroxyphenyl)pyruvate + Oxygen <=> Homogentisate + CO2 (R02521, EC 1.13.11.27). Catalysed by 4-hydroxyphenylpyruvate dioxygenase: CHLNCDRAFT_20078.
L-Cysteine => [Enzyme]-S-sulfanylcysteine. [Enzyme]-cysteine + L-Cysteine <=> [Enzyme]-S-sulfanylcysteine + L-Alanine (R07460, EC 2.8.1.7). Catalysed by cysteine desulfurase: CHLNCDRAFT_144931, CHLNCDRAFT_56390.
THF-polyglutamate <=> THF-polyglutamate. ATP + THF-polyglutamate(n) + L-Glutamate <=> ADP + Orthophosphate + THF-polyglutamate(n+1) (R04241, EC 6.3.2.17). Catalysed by folylpolyglutamate synthase: CHLNCDRAFT_7888.
THF-polyglutamate => Tetrahydrofolate. THF-polyglutamate + (n-1) H2O <=> Tetrahydrofolate + (n-1) L-Glutamate (R04242, EC 3.4.19.9). Catalysed by gamma-glutamyl hydrolase: CHLNCDRAFT_133025, CHLNCDRAFT_52559.

This pathway is Biosynthesis of cofactors - Chlorella variabilis.
KEGG pathway cvr01240

## Modules complete in this genome
Tocopherol/tocotorienol biosynthesis, homogentisate + phytyl/geranylgeranyl-PP => tocopherol/tocotorienol (M00112)
Pyrimidine ribonucleotide biosynthesis, UMP => UDP/UTP,CDP/CTP (M00052)
Glutathione biosynthesis, glutamate => glutathione (M00118)
Heme biosynthesis, plants and bacteria, glutamate => heme (M00121)
Biotin biosynthesis, pimeloyl-ACP/CoA => biotin (M00123)
Lipoic acid biosynthesis, plants and bacteria, octanoyl-ACP => dihydrolipoyl-E2/H (M00881)
Plastoquinone biosynthesis, homogentisate + solanesyl-PP => plastoquinol (M00933)
Pyridoxal phosphate biosynthesis, R5P + glyceraldehyde-3P + glutamine => pyridoxal-P (M00916)
